MGYG000316505.gff (ParkinsonLab/ChickenGIT_modeling): UDP-alpha-D-glucose biosynthesis I
Organism: an organism or community that the file does not name
5 reactions and 2 genes.

reaction | equation | compartment | EC | gene rule | PMID
alpha-D-Glucose 1-phosphate 1,6-phosphomutase | Glucose-1-phosphate ⇌ D-glucose-6-phosphate | cytosol | 5.4.2.2, 2.7.5.1 | MGYG000316505_46_1691_3259 | -
D-Ribose 1,5-phosphomutase | Ribose 1-phosphate ⇌ ribose-5-phosphate | cytosol | 5.4.2.7, 2.7.5.6 | MGYG000316505_46_1691_3259 or MGYG000316505_4_7591_8763 | -
alpha-D-Hexose 1-phosphate 1,6-phosphomutase | alpha-D-Hexose 1-phosphate ⇌ alpha-D-Hexose 6-phosphate | cytosol | 5.4.2.2, 2.7.5.1 | MGYG000316505_46_1691_3259 | -
alpha-D-glucose 1,6-phosphomutase | Glucose-1-phosphate ⇌ beta-D-Glucose 6-phosphate | cytosol | 5.4.2.2, 2.7.5.1 | MGYG000316505_46_1691_3259 | -
D-Ribose 1,5-phosphomutase | Ribose 1-phosphate ⇌ alpha-D-Ribose 5-phosphate | cytosol | 5.4.2.7, 2.7.5.6 | MGYG000316505_46_1691_3259 or MGYG000316505_4_7591_8763 | -

Genes: MGYG000316505_46_1691_3259, MGYG000316505_4_7591_8763